Organism: Saccharomyces cerevisiae
Category: Metabolic

## Description
The biosynthesis of cardiolipin (CL) begins in the endoplasmic reticulum. Glycerone phosphate interacts with an NADPH resulting in the release of NADP and glycerol 3-phosphate. Glycerol 3-phosphate reacts with glycerol-3-phosphate O-acyltransferase resulting in the release of 1-acyl-sn-glycerol 3-phosphate (lysophosphatidic acid or LysoPA). The resulting compound reacts with an acyl-CoA via lysophosphatidate acyltransferase, resulting in the release of a phosphatidic acid (PA or 1,2-diacyl-sn-glycerol 3-phosphate). Phosphatidic acid is transported to the mitochondrial outer membrane. Once in, it gets transported into the mitochondrial inner membrane. The phosphatidic acid reacts with cytidine triphosphate through a phosphatidate cytidyltransferase resulting in the release of a CDP-diacylglycerol (CDP-DG). The resulting compound reacts with a glycerol 3-phosphate through a CDP-diacylglycerol-glycerol-3-phosphate 3-phosphatidyltransferase resulting in the release of cytidine monophosphate and phosphatidylglycerophosphate (PGP). PGP reacts with phosphatidylglycerophosphatase GEP4 resulting in the release of phosphatidylglycerol (PG). PG reacts with a CDP-DG through a cardiolipin synthase resulting in the release of CL and cytidine monophosphate. Cardiolipin remodelling begins with the removal of an acyl chain to form 1-monolysocardiolipin (1-MLCL) via the lipase Cld1p. This is followed by the enzyme Taz1p transferring an acyl chain from a phospholipid (e.g. phosphatidylcholine) to reform cardiolipin.

## Steps
1. Hydrogen Ion + Glycerone phosphate + NADPH => NADP + Glycerol 3-phosphate
2. (2E)-Hexadecenoyl-CoA + Glycerol 3-phosphate => Coenzyme A + 1-palmitoylglycerol 3-phosphate; catalyst: Glycerol-3-phosphate O-acyltransferase (GPT2, SCT1)
3. Palmityl-CoA + 1-palmitoylglycerol 3-phosphate => Coenzyme A + PA(12:0/14:0); catalyst: oleoyl-CoA: lysophosphatidate acyltransferase (LOA1, ALE1, TGL4, SLC1, TGL5)
4. Transport: PA(12:0/14:0) [Mitochondrial Outer Membrane] => PA(12:0/14:0) [Inner Membrane]; transporter: Ups1/Mdm35p heterodimer (UPS1, MDM35)
5. Transport: PA(12:0/14:0) [Endoplasmic Reticulum] => PA(12:0/14:0) [Mitochondrial Outer Membrane]; transporter: ERMES COMPLEX (MMM1, MDM12, MDM10, MDM34)
6. Cytidine triphosphate + Hydrogen Ion + PA(12:0/14:0) => CDP-DG(12:0/14:0) + Pyrophosphate; catalyst: Phosphatidate cytidylyltransferase (CDS1, TAM41); EC 2.7.7.41
7. CDP-DG(12:0/14:0) + Glycerol 3-phosphate => Cytidine monophosphate + PGP(16:0/16:0) + Hydrogen Ion; catalyst: CDP-diacylglycerol--glycerol-3-phosphate 3-phosphatidyltransferase (PGS1); EC 2.7.8.5
8. Water + PGP(16:0/16:0) => PG(16:0/16:0) + Phosphate; catalyst: Phosphatidylglycerophosphatase GEP4, mitochondrial (GEP4); EC 3.1.3.27
9. PG(16:0/16:0) + CDP-DG(16:0/16:0) => Cytidine monophosphate + Hydrogen Ion + CL(12:0/14:0/14:1(11Z)/22:1(11Z)); catalyst: Cardiolipin synthase (CMP-forming) (CRD1); EC 2.7.8.41
10. CL(12:0/14:0/14:1(11Z)/22:1(11Z)) => CL(12:0/14:0/14:1(11Z)/22:1(11Z)) (the change is not specified)
11. CL(12:0/14:0/14:1(11Z)/22:1(11Z)) => 1-MLCL(0:0/16:0/16:0/16:0); catalyst: lipase Cldp1 (CENPK1137D_3078)
12. 1-MLCL(0:0/16:0/16:0/16:0) => 2-MLCL(16:0/16:0/16:0/0:0)
13. 2-MLCL(16:0/16:0/16:0/0:0) => 2-MLCL(16:0/16:0/16:0/0:0) (the change is not specified)
14. 2-MLCL(16:0/16:0/16:0/0:0) => CL(12:0/14:0/14:1(11Z)/22:1(11Z)); catalyst: transacylase Taz1p (CENPK1137D_1833)

## Proteins
Glycerol-3-phosphate O-acyltransferase 2 (GPT2, P36148); Glycerol-3-phosphate O-acyltransferase 1 (SCT1, P32784); acyl-CoA:lyso-phospholipid acyltransferase (ALE1, Q08548); Probable 1-acyl-sn-glycerol-3-phosphate acyltransferase (SLC1, P33333); Lipase 4 (TGL4, P36165); Lysophosphatidic acid:oleoyl-CoA acyltransferase 1 (LOA1, Q06508); Lipase 5 (TGL5, Q12043); CDP-diacylglycerol--glycerol-3-phosphate 3-phosphatidyltransferase (PGS1, P25578); Phosphatidate cytidylyltransferase, mitochondrial (TAM41, P53230); Phosphatidylglycerophosphatase GEP4, mitochondrial (GEP4, P38812); Protein UPS1, mitochondrial (UPS1, Q05776); Mitochondrial distribution and morphology protein 34 (MDM34, P53083); Phosphatidate cytidylyltransferase (CDS1, P38221); Mitochondrial distribution and morphology protein 35 (MDM35, O60200); Maintenance of mitochondrial morphology protein 1 (MMM1, P41800); Mitochondrial distribution and morphology protein 10 (MDM10, P18409); Mitochondrial distribution and morphology protein 12 (MDM12, Q92328); Cardiolipin synthase (CMP-forming) (CRD1, Q07560); lipase Cldp1 (CENPK1137D_3078, N1P9W4); transacylase Taz1p (CENPK1137D_1833, N1NWI7)

## Metabolites
(2E)-Hexadecenoyl-CoA; 1-MLCL(0:0/16:0/16:0/16:0); 1-palmitoylglycerol 3-phosphate; 2-MLCL(16:0/16:0/16:0/0:0); CDP-DG(12:0/14:0); CDP-DG(16:0/16:0); CL(12:0/14:0/14:1(11Z)/22:1(11Z)); Coenzyme A; Cytidine monophosphate; Cytidine triphosphate; Glycerol 3-phosphate; Glycerone phosphate; Hydrogen Ion; NADP; NADPH; PA(12:0/14:0); PG(16:0/16:0); PGP(16:0/16:0); Palmityl-CoA; Phosphate; Pyrophosphate; Water

Pathway: Cardiolipin Biosynthesis CL(12:0/14:0/14:1(11Z)/22:1(11Z)) (SMP0005341, PW006139)